One subsystem of Path2Models BMID000000140733, a genome-scale metabolic model of Helicobacter pylori (strain ATCC 700392 / 26695): 18 reactions and 15 genes.
The model assigns no subsystems; reactions are grouped by the KEGG pathway of their KEGG reaction, so a group may be only a fragment of its pathway. Arrows are two-way because the pipeline did not curate directions.

1. oxalosuccinate carboxy-lyase (2-oxoglutarate-forming), EC 1.1.1.41, 1.1.1.42, 4.1.1.-
   H(+) + oxalatosuccinate(3-) ⇌ CO(2) + 2-oxoglutarate  (intracellular)
   Genes: HP0027

2. 2-oxoglutarate:ferredoxin oxidoreductase (decarboxylating), EC 1.2.7.3
   2 H(+) + CO(2) + 2 reduced ferredoxin + succinyl-CoA(5-) ⇌ CoA + 2 oxidized ferredoxin + 2-oxoglutarate  (intracellular)
   Genes: HP0588 or HP0589 or HP0590 or HP0591

3. Isocitrate:NAD+ oxidoreductase (decarboxylating), EC 1.1.1.286, 1.1.1.41
   NAD(+) + isocitrate(3-) ⇌ NADH(2-) + CO(2) + 2-oxoglutarate  (intracellular)
   Genes: HP0027

4. R00621, EC 1.2.4.2
   2 H(+) + 2-oxoglutarate + Thiamine diphosphate ⇌ CO(2) + 3-Carboxy-1-hydroxypropyl-ThPP  (intracellular)
   Genes: HP0588 or HP0589 or HP0590 or HP0591

5. R03316, EC 1.2.4.2
   [Dihydrolipoyllysine-residue succinyltransferase] S-succinyldihydrolipoyllysine + Thiamine diphosphate ⇌ 3-Carboxy-1-hydroxypropyl-ThPP + Enzyme N6-(lipoyl)lysine  (intracellular)
   Genes: HP0588 or HP0589 or HP0590 or HP0591

6. enzyme N6-(dihydrolipoyl)lysine:NAD+ oxidoreductase, EC 1.8.1.4
   H(+) + NADH(2-) + Enzyme N6-(lipoyl)lysine ⇌ dihydrolipoylprotein + NAD(+)  (intracellular)
   Genes: HP0588 or HP0589 or HP0590 or HP0591 or HP1108 or HP1109 or HP1110 or HP1111

7. succinyl-CoA:enzyme N6-(dihydrolipoyl)lysine S-succinyltransferase, EC 2.3.1.61
   dihydrolipoylprotein + succinyl-CoA(5-) ⇌ CoA + [Dihydrolipoyllysine-residue succinyltransferase] S-succinyldihydrolipoyllysine  (intracellular)
   Genes: HP0588 or HP0589 or HP0590 or HP0591

8. acetyl-CoA:enzyme N6-(dihydrolipoyl)lysine S-acetyltransferase, EC 2.3.1.12
   dihydrolipoylprotein + acetyl-CoA(4-) ⇌ CoA + [Dihydrolipoyllysine-residue acetyltransferase] S-acetyldihydrolipoyllysine  (intracellular)
   Genes: HP1108 or HP1109 or HP1110 or HP1111

9. R03270, EC 1.2.4.1
   H(+) + [Dihydrolipoyllysine-residue acetyltransferase] S-acetyldihydrolipoyllysine + Thiamine diphosphate ⇌ 2-Hydroxyethyl-ThPP + Enzyme N6-(lipoyl)lysine  (intracellular)
   Genes: HP1108 or HP1109 or HP1110 or HP1111

10. pyruvate:thiamin diphosphate acetaldehydetransferase (decarboxylating), EC 1.2.4.1, 2.2.1.6, 4.1.1.1
   H(+) + H(+) + pyruvate + Thiamine diphosphate ⇌ CO(2) + 2-Hydroxyethyl-ThPP  (intracellular)
   Genes: HP1108 or HP1109 or HP1110 or HP1111

11. pyruvate:ferredoxin 2-oxidoreductase (CoA-acetylating), EC 1.2.7.-, 1.2.7.1
   H(+) + CO(2) + reduced ferredoxin + acetyl-CoA(4-) ⇌ CoA + oxidized ferredoxin + pyruvate  (intracellular)
   Genes: HP1108 or HP1109 or HP1110 or HP1111

12. Isocitrate:NADP+ oxidoreductase, EC 1.1.1.42
   H(+) + oxalatosuccinate(3-) + NADPH ⇌ NADP(+) + isocitrate(3-)  (intracellular)
   Genes: HP0027

13. isocitrate hydro-lyase (cis-aconitate-forming), EC 4.2.1.3
   H2O + cis-aconitate(3-) ⇌ isocitrate(3-)  (intracellular)
   Genes: HP0779

14. citrate hydro-lyase (cis-aconitate-forming), EC 4.2.1.3, 4.2.1.4
   H2O + cis-aconitate(3-) ⇌ citrate  (intracellular)
   Genes: HP0779

15. acetyl-CoA:oxaloacetate C-acetyltransferase (thioester-hydrolysing), EC 2.3.3.1, 2.3.3.3, 4.1.3.7
   H2O + acetyl-CoA(4-) + oxaloacetate ⇌ H(+) + CoA + citrate  (intracellular)
   Genes: HP0026

16. acetyl-CoA:oxaloacetate C-acetyltransferase [(pro-S)-carboxymethyl-forming, ADP-phosphorylating], EC 2.3.3.8, 4.1.3.6
   CoA + citrate + ATP ⇌ acetyl-CoA(4-) + oxaloacetate + ADP + phosphate  (intracellular)
   Genes: HP0026

17. Succinate:ubiquinone oxidoreductase, EC 1.3.5.1
   succinate(2-) + Ubiquinone ⇌ Ubiquinol + fumarate(2-)  (intracellular)
   Genes: HP0191 or HP0192 or HP0193

18. (S)-malate hydro-lyase (fumarate-forming), EC 4.2.1.2
   H2O + fumarate(2-) ⇌ (S)-malate  (intracellular)
   Genes: HP1325

Genes: HP1108, HP1109, HP1110, HP1111, HP0588, HP0589, HP0590, HP0591, HP0027, HP1325, HP0779, HP0026, HP0191, HP0192, HP0193

Subsystem: Citrate cycle (TCA cycle)